AGORA2 Acinetobacter baumannii AB 909 02 7: Propanoate metabolism
Organism: Acinetobacter baumannii AB 909 02 7
8 reactions and 10 genes.

1. Acetoacetyl Coenzyme A:Acetate Coa-Transferase (AACOAT), EC 6.2.1.16
   Acetoacetate + ATP + CoA → Acetoacetyl-CoA + AMP + Diphosphate  (cytosol)
   Genes: (B766_RS0107455 or B766_RS0106070) or (unknown gene and (B766_RS0107455 or B766_RS0106070 or B766_RS0109780))

2. Acetate Coenzyme A Ligase (ADP-Forming) (ACCOAL), EC 6.2.1.13
   ATP + CoA + Propionate → ADP + phosphate + Propanoyl-CoA  (cytosol)
   Genes: unknown gene and B766_RS0108930

3. 2-Methylcitrate Synthase (MCITS), EC 2.3.3.5
   H2O + Oxaloacetate + Propanoyl-CoA → 2-methylcitrate(3-) + CoA + H+  (cytosol)
   Genes: B766_RS0111890

4. 2-methylcitrate dehydratase (MCITD), EC 4.2.1.79
   2-methylcitrate(3-) → (Z)-but-2-ene-1,2,3-tricarboxylate + H2O  (cytosol)
   Genes: B766_RS0111885

5. 2-Methylisocitrate Dehydratase (MICITDr), EC 4.2.1.99
   (Z)-but-2-ene-1,2,3-tricarboxylate + H2O ⇌ (2S,3R)-3-hydroxybutane-1,2,3-tricarboxylate  (cytosol)
   Genes: B766_RS0116535

6. methylisocitrate lyase (MCITL2), EC 4.1.3.30
   (2S,3R)-3-hydroxybutane-1,2,3-tricarboxylate ⇌ Pyruvate + Succinate  (cytosol)
   Genes: B766_RS0111895

7. Phosphate acetyltransferase (PTA2), EC 2.3.1.8
   phosphate + Propanoyl-CoA → CoA + Propanoyl phosphate  (cytosol)
   Genes: B766_RS0104415

8. Propionate kinase (PPAKr), EC 2.7.2.1
   ADP + Propanoyl phosphate ⇌ ATP + Propionate  (cytosol)
   Genes: B766_RS0104410

Genes: B766_RS0107455, B766_RS0106070, B766_RS0109780, B766_RS0108930, B766_RS0111885, B766_RS0111895, B766_RS0111890, B766_RS0116535, B766_RS0104410, B766_RS0104415